One subsystem of metaCycRxns (SysBioChalmers/RAVEN), a genome-scale metabolic model of an organism or community that the file does not name: 8 reactions.

reaction | equation | compartment | EC | gene rule | PMID
RXN-14354 | D-Glucose <-> Maltose | several | 2.4.1.25 | - | 16980562, 16640603
1,4-alpha-D-Glucan:orthophosphate alpha-D-glucosyltransferase | Phosphate -> Glucose-1-phosphate | several | 2.4.1.1 | - | 16980562, 16640603
alpha-D-Glucose 1-phosphate 1,6-phosphomutase | Glucose-1-phosphate <-> D-glucose-6-phosphate | several | 5.4.2.2 | - | -
beta-D-Glucose 6-phosphate ketol-isomerase | D-glucose-6-phosphate <-> 6-O-phosphonato-beta-D-fructofuranose | several | 5.3.1.9 | - | -
SPS | UDP-glucose + 6-O-phosphonato-beta-D-fructofuranose -> H+ + 6-Phosphosucrose + UDP | several | 2.4.1.14 | - | -
Sucrose-6-phosphate phosphohydrolase | 6-Phosphosucrose + H2O -> Phosphate + Sucrose | several | 3.1.3.24 | - | -
UTP:alpha-D-glucose-1-phosphate uridylyltransferase | Glucose-1-phosphate + H+ + UTP <-> UDP-glucose + PPi | several | 2.7.7.64, 2.7.7.9 | - | 16829585
ATP:D-glucose 6-phosphotransferase | ATP + D-Glucose -> ADP + D-glucose-6-phosphate + H+ | several | 2.7.1.1, 2.7.1.2 | - | -

Subsystem: sucrose biosynthesis II